1235829.3 (emmamglass/Bacterial_Pathogens_GENRE_Database): Glycine, serine and threonine metabolism
Organism: Streptococcus pyogenes A20
7 reactions and 10 genes.
The model file names no subsystems; reactions are grouped by the subsystem or pathway that their identifiers have in BiGG, VMH, KEGG or MetaCyc, so a group may be only a fragment of its pathway.
Identifiers like pmg:P9301_05411 are KEGG genes, often of other species, which seem to stand in for this genome's matching genes.

1. L-O-Phosphoserine phosphohydrolase (rxn30983_c), EC 3.1.3.3
   phosphoserine + H2O -> Phosphate + L-Serine  (cytosol)
   Genes: pmg:P9301_05411 or obj:EIO64_02585

2. L-Serine Ammonia-Lyase (rxn32961_c), EC 4.2.1.13, 4.3.1.17, 4.3.1.19
   L-Serine -> NH3 + Pyruvate  (cytosol)
   Genes: spy:SPy_2190 or spy:SPy_2189

3. 5,10-Methylenetetrahydrofolate:glycine hydroxymethyltransferase (rxn38130_c), EC 2.1.2.1
   L-Serine + Tetrahydrofolate <-> Glycine + H2O + 5-10-Methylenetetrahydrofolate  (cytosol)
   Genes: spy:SPy_1145

4. dihydrolipoylprotein:NAD+ oxidoreductase (rxn30386_c), EC 1.8.1.4
   Dihydrolipolprotein + NAD <-> Lipoylprotein + NADH + H+  (cytosol)
   Genes: spy:SPy_1031

5. R09800 (rxn16641_c), EC 3.5.4.44
   Ectoine + H2O <-> (2S)-2-acetamido-4-aminobutanoate  (cytosol)
   Genes: bcl:ABC0020 or cace:CACET_c38080

6. Aspartate-Semialdehyde Dehydrogenase (rxn33374_c), EC 1.2.1.11
   4-Phospho-L-aspartate + NADPH + H+ <-> NADP + Phosphate + L-Aspartate4-semialdehyde  (cytosol)
   Genes: kci:CKCE_0405

7. L-2,4-diaminobutyrate:2-oxoglutarate 4-aminotransferase (rxn04786_c), EC 2.6.1.-, 2.6.1.76
   L-Aspartate4-semialdehyde + L-Glutamate <-> 2-Oxoglutarate + L-2,4-Diaminobutyrate  (cytosol)
   Genes: thk:CCZ27_04215